Reactions with no subsystem in Intestinimonas butyriciproducens (part 8 of 12)
Subsystem of communityA_1297617_3_modelXA_525362_3_model (LuisSoares/MMinte), a genome-scale metabolic model of Intestinimonas butyriciproducens. It holds 1979 reactions and 1047 genes.

1137. ITP oxaloacetate carboxy lyase adding ITP phosphoenolpyruvate forming (modelB_rxn00519_c0)
   Oxaloacetate + ITP <=> CO2 + Phosphoenolpyruvate + IDP  (cytosol_0)
   Genes: fig|525362.3.peg.1502

1138. ATP pyruvate 2 O phosphotransferase (modelB_rxn00148_c0)
   ATP + Pyruvate <=> ADP + Phosphoenolpyruvate + H  (cytosol_0)
   Genes: fig|525362.3.peg.843

1139. 2 phospho D glycerate hydro lyase phosphoenolpyruvate forming (modelB_rxn00459_c0)
   2 Phospho D glycerate <=> H2O + Phosphoenolpyruvate  (cytosol_0)
   Genes: fig|525362.3.peg.1737

1140. Phosphoenolpyruvate UDP N acetyl D glucosamine 1 carboxyvinyl transferase (modelB_rxn00461_c0)
   UDP N acetylglucosamine + Phosphoenolpyruvate <=> Phosphate + UDP N acetylglucosamine enolpyruvate  (cytosol_0)
   Genes: (fig|525362.3.peg.1368) or (fig|525362.3.peg.1892)

1141. UDP N acetylmuramate NADP oxidoreductase (modelB_rxn02285_c0)
   NADP + UDP MurNAc <=> NADPH + H + UDP N acetylglucosamine enolpyruvate  (cytosol_0)
   Genes: fig|525362.3.peg.1763

1142. Phosphoenolpyruvate 3 phosphoshikimate 5 O 1 carboxyvinyl transferase (modelB_rxn02476_c0)
   Phosphoenolpyruvate + 3 phosphoshikimate <=> Phosphate + 5 O 1 Carboxyvinyl 3 phosphoshikimate  (cytosol_0)
   Genes: fig|525362.3.peg.437

1143. 5 O 1 Carboxyvinyl 3 phosphoshikimate phosphate lyase chorismate forming (modelB_rxn01255_c0)
   5 O 1 Carboxyvinyl 3 phosphoshikimate => Phosphate + Chorismate  (cytosol_0)
   Genes: fig|525362.3.peg.439

1144. Chorismate pyruvate lyase amino accepting (modelB_rxn00727_c0)
   L Glutamine + Chorismate => Pyruvate + L Glutamate + H + Anthranilate  (cytosol_0)
   Genes: (fig|525362.3.peg.1239) and ((fig|525362.3.peg.1240) or (fig|525362.3.peg.1241))

1145. Malonyl CoA pyruvate carboxytransferase (modelB_rxn00258_c0)
   Pyruvate + Malonyl CoA <=> Acetyl CoA + Oxaloacetate  (cytosol_0)
   Genes: fig|525362.3.peg.943

1146. Acetyl CoA L 2 3 4 5 tetrahydrodipicolinate N2 acetyltransferase (modelB_rxn03030_c0)
   H2O + Acetyl CoA + tetrahydrodipicolinate <=> CoA + L 2 Acetamido 6 oxopimelate  (cytosol_0)
   Genes: fig|525362.3.peg.372

1147. acetaldehyde NAD oxidoreductase CoA acetylating (modelB_rxn00171_c0)
   NAD + CoA + Acetaldehyde <=> NADH + Acetyl CoA + H  (cytosol_0)
   Genes: (fig|525362.3.peg.149) or (fig|525362.3.peg.235)

1148. Acetyl CoA carbon dioxide ligase ADP forming (modelB_rxn06673_c0)
   Acetyl CoA + Carboxybiotin carboxyl carrier protein => Malonyl CoA + Holo carboxylase  (cytosol_0)
   Genes: (fig|525362.3.peg.1318) and (fig|525362.3.peg.1319)

1149. 3 oxopropanoate NADP oxidoreductase CoA malonylating (modelB_rxn00532_c0)
   NADP + CoA + 3 Oxopropanoate <=> NADPH + H + Malonyl CoA  (cytosol_0)
   Genes: fig|525362.3.peg.1189

1150. Malonyl CoA acyl carrier protein S malonyltransferase (modelB_rxn05465_c0)
   H + Malonyl CoA + ACP <=> CoA + Malonyl acyl carrierprotein  (cytosol_0)
   Genes: fig|525362.3.peg.1312

1151. 7 methyl octanoyl ACP malonyl acyl carrier protein C acyltransferase decarboxylating (modelB_rxn05392_c0)
   Malonyl acyl carrierprotein + 7 methyl octanoyl ACP => CO2 + ACP + 9 methyl 3 oxo decanoyl ACP  (cytosol_0)
   Genes: ((fig|525362.3.peg.1310) or (fig|525362.3.peg.2032)) and (fig|525362.3.peg.1314)

1152. Acyl carrier protein acetyltransferase (modelB_rxn05457_c0)
   CoA + Myristoyl ACP <=> Myristoyl CoA + ACP  (cytosol_0)
   Genes: fig|525362.3.peg.1312

1153. stearyl ACP acyl carrier protein transferase (modelB_rxn05459_c0)
   CoA + H + Octodecanoyl ACP <=> strcoa + ACP  (cytosol_0)
   Genes: fig|525362.3.peg.1312

1154. 13 methyl tetra decanoyl ACP acyl carrier protein transferase (modelB_rxn05453_c0)
   CoA + 2 H + 13 methyl tetra decanoyl ACP <=> fa3coa + ACP  (cytosol_0)
   Genes: fig|525362.3.peg.1312

1155. 2 methylbutanoyl CoA acyl carrier protein transferase (modelB_rxn05358_c0)
   2 Methylbutyryl CoA + ACP <=> CoA + H + 2 methylbutyryl ACP  (cytosol_0)
   Genes: fig|525362.3.peg.1312

1156. 4 methyl 3 oxo hexanoyl ACP malonyl acyl carrier protein C acyltransferase decarboxylating (modelB_rxn05359_c0)
   Malonyl acyl carrierprotein + 2 methylbutyryl ACP => CO2 + ACP + 4 methyl 3 oxo hexanoyl ACP  (cytosol_0)
   Genes: ((fig|525362.3.peg.1310) or (fig|525362.3.peg.2032)) and (fig|525362.3.peg.1314)

1157. 2 methylpropionyl CoA acyl carrier protein transferase (modelB_rxn05408_c0)
   Isobutyryl CoA + ACP <=> CoA + H + isobutyryl ACP  (cytosol_0)
   Genes: fig|525362.3.peg.1312

1158. 2 methylpropionyl ACP malonyl acyl carrier protein C acyltransferase decarboxylating (modelB_rxn05409_c0)
   Malonyl acyl carrierprotein + isobutyryl ACP => CO2 + ACP + 4 methyl 3 oxo pentanoyl ACP  (cytosol_0)
   Genes: ((fig|525362.3.peg.1310) or (fig|525362.3.peg.2032)) and (fig|525362.3.peg.1314)

1159. Acyl carrier protein acetyltransferase (modelB_rxn05458_c0)
   CoA + H + hexadecanoyl acp <=> Palmitoyl CoA + ACP  (cytosol_0)
   Genes: fig|525362.3.peg.1312

1160. Palmitoyl CoA retinol O acyltransferase (modelB_rxn01701_c0)
   Palmitoyl CoA + Retinol <=> CoA + Retinol palmitate  (cytosol_0)
   Genes: fig|525362.3.peg.1747

1161. Palmitoyl CoA retinol O acyltransferase (modelB_rxn11892_c0)
   Palmitoyl CoA + 11 cis Retinol <=> CoA + 11 cis Retinyl palmitate  (cytosol_0)
   Genes: fig|525362.3.peg.1747

1162. 14 methyl hexa decanoyl ACP acyl carrier protein transferase (modelB_rxn05452_c0)
   CoA + 2 H + 14 methyl hexa decanoyl ACP <=> fa12coa + ACP  (cytosol_0)
   Genes: fig|525362.3.peg.1312

1163. anteisoheptadecanoyl glycerol 3 phosphate O acyltransferase (modelB_rxn10206_c0)
   Glycerol 3 phosphate + fa12coa => CoA + 1 anteisoheptadecanoyl sn glycerol 3 phosphate  (cytosol_0)
   Genes: unknown gene

1164. anteisoheptadecanoyl 1 acylglycerol 3 phosphate O acyltransferase (modelB_rxn10215_c0)
   fa12coa + 1 anteisoheptadecanoyl sn glycerol 3 phosphate => CoA + H + 1 2 dianteisoheptadecanoyl sn glycerol 3 phosphate  (cytosol_0)
   Genes: unknown gene

1165. anteisoheptadecanoyl Diacylglycerol kinase (modelB_rxn10254_c0)
   ATP + 1 2 Dianteisoheptadecanoyl sn glycerol <=> ADP + 1 2 dianteisoheptadecanoyl sn glycerol 3 phosphate  (cytosol_0)
   Genes: fig|525362.3.peg.828

1166. anteisoheptadecanoyl phosphatidate cytidylyltransferase (modelB_rxn10221_c0)
   CTP + 1 2 dianteisoheptadecanoyl sn glycerol 3 phosphate <=> PPi + H + CDP 1 2 dianteisoheptadecanoylglycerol  (cytosol_0)
   Genes: fig|525362.3.peg.880

1167. anteisoheptadecanoyl CDPdiacylglycerol serine O phosphatidyltransferase (modelB_rxn10227_c0)
   L Serine + CDP 1 2 dianteisoheptadecanoylglycerol => CMP + 2 H + Dianteisoheptadecanoylphosphatidylserine  (cytosol_0)
   Genes: fig|525362.3.peg.1231

1168. anteisoheptadecanoyl phosphatidylserine decarboxylase (modelB_rxn10233_c0)
   2 H + Dianteisoheptadecanoylphosphatidylserine <=> CO2 + Dianteisoheptadecanoylphosphatidylethanolamine  (cytosol_0)
   Genes: fig|525362.3.peg.1232

1169. anteisoheptadecanoyl CDPdiacylglycerol sn glycerol 3 phosphate 3 phosphatidyltransferase (modelB_rxn10260_c0)
   Glycerol 3 phosphate + CDP 1 2 dianteisoheptadecanoylglycerol <=> CMP + Dianteisoheptadecanoylphosphatidylglycerophosphate  (cytosol_0)
   Genes: fig|525362.3.peg.1246

1170. anteisoheptadecanoyl Phosphatidylglycerophosphate phosphohydrolase (modelB_rxn10266_c0)
   H2O + Dianteisoheptadecanoylphosphatidylglycerophosphate => Phosphate + H + Dianteisoheptadecanoylphosphatidylglycerol  (cytosol_0)
   Genes: fig|525362.3.peg.1607

1171. anteisoheptadecanoyl cardiolipin synthase (modelB_rxn10338_c0)
   2 Dianteisoheptadecanoylphosphatidylglycerol <=> Glycerol + Anteisoheptadecanoylcardiolipin B subtilis  (cytosol_0)
   Genes: (fig|525362.3.peg.1620) or (fig|525362.3.peg.1410)

1172. stearoyl cardiolipin synthase (modelB_rxn10336_c0)
   2 Phosphatidylglycerol dioctadecanoyl <=> Glycerol + Stearoylcardiolipin B subtilis  (cytosol_0)
   Genes: (fig|525362.3.peg.1620) or (fig|525362.3.peg.1410)

1173. glycerol NAD 2 oxidoreductase (modelB_rxn00762_c0)
   NAD + Glycerol <=> NADH + H + Glycerone  (cytosol_0)
   Genes: (fig|525362.3.peg.2054) or (fig|525362.3.peg.2054)

1174. ATP glycerone phosphotransferase (modelB_rxn00744_c0)
   ATP + Glycerone <=> ADP + H + Glycerone phosphate  (cytosol_0)
   Genes: fig|525362.3.peg.41

1175. glycerone phosphate iminosuccinate alkyltransferase cyclizing (modelB_rxn02988_c0)
   Glycerone phosphate + Iminoaspartate => 2 H2O + Phosphate + Quinolinate  (cytosol_0)
   Genes: fig|525362.3.peg.1599

1176. Nicotinate nucleotide pyrophosphate phosphoribosyltransferase carboxylating (modelB_rxn02402_c0)
   H + PRPP + Quinolinate => CO2 + PPi + Nicotinate ribonucleotide  (cytosol_0)
   Genes: ((fig|525362.3.peg.1601) or (fig|525362.3.peg.985)) or (fig|525362.3.peg.1563)

1177. ATP nicotinamide nucleotide adenylyltransferase (modelB_rxn02155_c0)
   ATP + Nicotinate ribonucleotide <=> PPi + Deamido NAD  (cytosol_0)
   Genes: (fig|525362.3.peg.1151) or (fig|525362.3.peg.1151)

1178. deamido NAD ammonia ligase AMP forming (modelB_rxn00138_c0)
   ATP + NH3 + Deamido NAD => NAD + PPi + AMP + 2 H  (cytosol_0)
   Genes: fig|525362.3.peg.2028

1179. sn Glycerol 3 phosphate NADP 2 oxidoreductase (modelB_rxn00612_c0)
   NADP + Glycerol 3 phosphate <=> NADPH + H + Glycerone phosphate  (cytosol_0)
   Genes: ((fig|525362.3.peg.1778) or (fig|525362.3.peg.1069)) or ((fig|525362.3.peg.1778) or (fig|525362.3.peg.1069))

1180. D glyceraldehyde 3 phosphate aldose ketose isomerase (modelB_rxn00747_c0)
   Glyceraldehyde3 phosphate <=> Glycerone phosphate  (cytosol_0)
   Genes: fig|525362.3.peg.1736

1181. Sedoheptulose 1 7 bisphosphate D glyceraldehyde 3 phosphate lyase (modelB_rxn01334_c0)
   Sedoheptulose 1 7 bisphosphate <=> Glycerone phosphate + D Erythrose4 phosphate  (cytosol_0)
   Genes: fig|525362.3.peg.399

1182. D fructose 1 6 bisphosphate D glyceraldehyde 3 phosphate lyase glycerone phosphate forming (modelB_rxn00786_c0)
   D fructose 1 6 bisphosphate <=> Glycerone phosphate + Glyceraldehyde3 phosphate  (cytosol_0)
   Genes: fig|525362.3.peg.399

1183. D Fructose 1 phosphate D glyceraldehyde 3 phosphate lyase (modelB_rxn01870_c0)
   D fructose 1 phosphate <=> Glycerone phosphate + D Glyceraldehyde  (cytosol_0)
   Genes: fig|525362.3.peg.399

1184. sn Glycerol 3 phosphate NAD 2 oxidoreductase (modelB_rxn00611_c0)
   NAD + Glycerol 3 phosphate <=> NADH + H + Glycerone phosphate  (cytosol_0)
   Genes: ((fig|525362.3.peg.1778) or (fig|525362.3.peg.1069)) or ((fig|525362.3.peg.1778) or (fig|525362.3.peg.1069))

1185. Acyl CoA glycerone phosphate O acyltransferase (modelB_rxn05919_c0)
   Glycerone phosphate + Acyl CoA <=> CoA + Acylglycerone phosphate  (cytosol_0)
   Genes: (fig|525362.3.peg.1626) or (fig|525362.3.peg.458)

1186. L Rhamnulose 1 phosphate lactaldehyde lyase (modelB_rxn01621_c0)
   L Rhamnulose 1 phosphate <=> Glycerone phosphate + L Lactaldehyde  (cytosol_0)
   Genes: fig|525362.3.peg.218

1187. L xylulose 1 phosphate glycolaldehyde lyase glycerone phosphate forming (modelB_rxn01308_c0)
   L Xylulose 1 phosphate <=> Glycerone phosphate + Glycolaldehyde  (cytosol_0)
   Genes: fig|525362.3.peg.218

1188. hydroxypyruvate carboxy lyase glycolaldehyde forming (modelB_rxn01014_c0)
   H + Hydroxypyruvate <=> CO2 + Glycolaldehyde  (cytosol_0)
   Genes: fig|525362.3.peg.102

1189. Glycerol NAD oxidoreductase (modelB_rxn00763_c0)
   NAD + Glycerol <=> NADH + H + D Glyceraldehyde  (cytosol_0)
   Genes: (fig|525362.3.peg.149) or (fig|525362.3.peg.235) or (fig|525362.3.peg.743) or (fig|525362.3.peg.1639)

1190. D Fructose 6 phosphate D glyceraldehyde 3 phosphate glycolaldehyde transferase (modelB_rxn00785_c0)
   D fructose 6 phosphate + Glyceraldehyde3 phosphate <=> D Xylulose5 phosphate + D Erythrose4 phosphate  (cytosol_0)
   Genes: fig|525362.3.peg.1900

1191. Sedoheptulose 7 phosphate D glyceraldehyde 3 phosphate glycolaldehyde transferase (modelB_rxn01200_c0)
   Glyceraldehyde3 phosphate + Sedoheptulose7 phosphate <=> ribose 5 phosphate + D Xylulose5 phosphate  (cytosol_0)
   Genes: fig|525362.3.peg.1900

1192. uracil hydro lyase adding D ribose 5 phosphatepseudouridine 5 phosphate forming (modelB_rxn00776_c0)
   Uracil + ribose 5 phosphate => H2O + Pseudouridine 5 phosphate  (cytosol_0)
   Genes: ((fig|525362.3.peg.1952) and (fig|525362.3.peg.1025)) or unknown genes and (fig|525362.3.peg.1099) and (fig|525362.3.peg.941) and unknown gene and (fig|525362.3.peg.1533))

1193. ATP D ribose 5 phosphate diphosphotransferase (modelB_rxn00770_c0)
   ATP + ribose 5 phosphate <=> AMP + H + PRPP  (cytosol_0)
   Genes: (fig|525362.3.peg.137) or (fig|525362.3.peg.1868)

1194. 1 5 phospho D ribosyl ATP diphosphate phospho alpha D ribosyl transferase (modelB_rxn00789_c0)
   ATP + PRPP => PPi + H + Phosphoribosyl ATP  (cytosol_0)
   Genes: (fig|525362.3.peg.1753) or (unknown gene and (fig|525362.3.peg.1752))

1195. Phosphoribosyl ATP pyrophosphohydrolase (modelB_rxn02834_c0)
   H2O + Phosphoribosyl ATP => PPi + 2 H + Phosphoribosyl AMP  (cytosol_0)
   Genes: (fig|525362.3.peg.1760) and (fig|525362.3.peg.1759)

1196. 1 5 phospho D ribosyl AMP 1 6 hydrolase (modelB_rxn02835_c0)
   H2O + Phosphoribosyl AMP <=> phosphoribosylformiminoaicar phosphate  (cytosol_0)
   Genes: (fig|525362.3.peg.1760) and (fig|525362.3.peg.1759)

1197. N 5 Phospho D ribosylformimino 5 amino 1 5 phospho D ribosyl 4 imidazolecarboxamide ketol isomerase (modelB_rxn03175_c0)
   H + phosphoribosylformiminoaicar phosphate <=> phosphoribulosylformimino AICAR phosphate  (cytosol_0)
   Genes: fig|525362.3.peg.1757

1198. R04558 (modelB_rxn03135_c0)
   L Glutamine + phosphoribulosylformimino AICAR phosphate => L Glutamate + 2 H + D erythro imidazol glycerol phosphate + AICAR  (cytosol_0)
   Genes: (fig|525362.3.peg.1758) and (fig|525362.3.peg.1756)

1199. L tyrosine 2 oxoglutarate aminotransferase (modelB_rxn00527_c0)
   2 Oxoglutarate + L Tyrosine <=> L Glutamate + p hydroxyphenylpyruvate  (cytosol_0)
   Genes: ((fig|525362.3.peg.887) or (fig|525362.3.peg.211) or (fig|525362.3.peg.954) or (fig|525362.3.peg.928)) or (((fig|525362.3.peg.29) or (fig|525362.3.peg.1761)) and (fig|525362.3.peg.1761))

1200. L Glutamate ammonia ligase ADP forming (modelB_rxn00187_c0)
   ATP + NH3 + L Glutamate => ADP + Phosphate + L Glutamine + H  (cytosol_0)
   Genes: fig|525362.3.peg.1489

1201. L aspartate L glutamine amido ligase AMP forming (modelB_rxn00416_c0)
   H2O + ATP + L Aspartate + L Glutamine => PPi + AMP + L Glutamate + 2 H + L Asparagine  (cytosol_0)
   Genes: (fig|525362.3.peg.1413) or (fig|525362.3.peg.10)

1202. methionyl aminopeptidase (modelB_rxn12640_c0)
   H2O + ala L glu L <=> L Glutamate + L Alanine  (cytosol_0)
   Genes: (fig|525362.3.peg.1769) or (fig|525362.3.peg.851)

1203. 4 Hydroxy L glutamate 2 oxoglutarate aminotransferase (modelB_rxn02339_c0)
   2 Oxoglutarate + 4 Hydroxy L glutamate <=> L Glutamate + 4 Hydroxy 2 oxoglutarate  (cytosol_0)
   Genes: (fig|525362.3.peg.887) or (fig|525362.3.peg.211) or (fig|525362.3.peg.954) or (fig|525362.3.peg.928)

1204. N Formimino L glutamate formiminohydrolase (modelB_rxn01639_c0)
   L Glutamate + Formamide => H2O + N Formimino L glutamate  (cytosol_0)
   Genes: fig|525362.3.peg.1206

1205. L Glutamate NADP oxidoreductase deaminating (modelB_rxn00184_c0)
   H2O + NADP + L Glutamate <=> NADPH + NH3 + 2 Oxoglutarate + H  (cytosol_0)
   Genes: fig|525362.3.peg.98

1206. R07396 (modelB_rxn05108_c0)
   L Glutamate + 4 methylthio 2 oxobutyrate <=> 2 Oxoglutarate + L Methionine  (cytosol_0)
   Genes: fig|525362.3.peg.170

1207. L Aspartate 2 oxoglutarate aminotransferase (modelB_rxn00260_c0)
   2 Oxoglutarate + L Aspartate <=> L Glutamate + Oxaloacetate  (cytosol_0)
   Genes: (fig|525362.3.peg.887) or (fig|525362.3.peg.211) or (fig|525362.3.peg.954) or (fig|525362.3.peg.928)

1208. ATP L glutamate 1 phosphotransferase (modelB_rxn00181_c0)
   ATP + L Glutamate + H <=> ADP + L Glutamyl 1 phosphate  (cytosol_0)
   Genes: fig|525362.3.peg.1735

1209. chorismate L glutamine aminotransferase (modelB_rxn01257_c0)
   L Glutamine + Chorismate <=> L Glutamate + ADC  (cytosol_0)
   Genes: fig|525362.3.peg.1239

1210. L Valine 2 oxoglutarate aminotransferase (modelB_rxn00903_c0)
   2 Oxoglutarate + L Valine <=> L Glutamate + 3 Methyl 2 oxobutanoate  (cytosol_0)
   Genes: fig|525362.3.peg.494

1211. L Leucine 2 oxoglutarate aminotransferase (modelB_rxn00806_c0)
   2 Oxoglutarate + L Leucine <=> L Glutamate + 4MOP  (cytosol_0)
   Genes: fig|525362.3.peg.494

1212. L Glutamate NADP oxidoreductase transaminating (modelB_rxn00085_c0)
   NADP + 2 L Glutamate <=> NADPH + 2 Oxoglutarate + L Glutamine + H  (cytosol_0)
   Genes: (fig|525362.3.peg.1796) and (fig|525362.3.peg.1795)

1213. O Phospho 4 hydroxy L threonine 2 oxoglutarate aminotransferase (modelB_rxn03445_c0)
   2 Oxoglutarate + 4 Phosphonooxy threonine <=> L Glutamate + 2 Oxo 3 hydroxy 4 phosphobutanoate  (cytosol_0)
   Genes: fig|525362.3.peg.341

1214. glutamate racemase (modelB_rxn00193_c0)
   L Glutamate <=> D Glutamate  (cytosol_0)
   Genes: (fig|525362.3.peg.957) or (fig|525362.3.peg.1432)

1215. UDP N acetylmuramoyl L alanine D glutamate ligaseADP forming (modelB_rxn02008_c0)
   ATP + D Glutamate + UDP N acetylmuramoyl L alanine => ADP + Phosphate + H + UDP N acetylmuramoyl L alanyl D glutamate  (cytosol_0)
   Genes: fig|525362.3.peg.1422

1216. UDP N acetylmuramoyl L alanyl D glutamate L lysine gamma ligase ADP forming (modelB_rxn02009_c0)
   ATP + L Lysine + UDP N acetylmuramoyl L alanyl D glutamate <=> ADP + Phosphate + H + UDP N acetylmuramoyl L alanyl D glutamyl L lysine  (cytosol_0)
   Genes: fig|525362.3.peg.1480

1217. UDP N acetylmuramoyl L alanyl D glutamate L meso 2 6 diaminoheptanedioate gamma ligase ADP forming (modelB_rxn02011_c0)
   ATP + meso 2 6 Diaminopimelate + UDP N acetylmuramoyl L alanyl D glutamate => ADP + Phosphate + H + UDP N acetylmuramoyl L alanyl D gamma glutamyl meso 2 6 diaminopimelate  (cytosol_0)
   Genes: fig|525362.3.peg.1420

1218. UDP N acetylmuramoyl L alanyl D glutamyl meso 2 6 diaminoheptanedioate D alanyl D alanine ligaseADP forming (modelB_rxn03164_c0)
   ATP + Ala + UDP N acetylmuramoyl L alanyl D gamma glutamyl meso 2 6 diaminopimelate => ADP + Phosphate + H + UDP N acetylmuramoyl L alanyl D glutamyl 6 carboxy L lysyl D alanyl D alanine  (cytosol_0)
   Genes: unknown gene

1219. UDP N acetylmuramoyl L alanyl gamma D glutamyl meso 2 6 diaminopimeloyl D alanyl D alanine undecaprenyl phosphate phospho N acetylmuramoyl pentapeptide transferase (modelB_rxn03904_c0)
   Undecaprenylphosphate + UDP N acetylmuramoyl L alanyl D glutamyl 6 carboxy L lysyl D alanyl D alanine <=> UMP + Undecaprenyl diphospho N acetylmuramoyl L alanyl D glutamyl meso 2 6 diaminopimeloyl D alanyl D alanine  (cytosol_0)
   Genes: fig|525362.3.peg.1421

1220. dATP uridine 5 phosphotransferase (modelB_rxn01129_c0)
   dATP + Uridine <=> H + UMP + dADP  (cytosol_0)
   Genes: fig|525362.3.peg.1550

1221. UDPMurAcoyl L Ala D gamma Glu L Lys D Ala D Ala undecaprenyl phosphate phospho N acetylmuramoyl pentapeptide transferase (modelB_rxn03903_c0)
   Undecaprenylphosphate + UDPMurAcoyl L Ala D gamma Glu L Lys D Ala D Ala <=> UMP + MurAcoyl L Ala D gamma Glu L Lys D Ala D Ala diphospho undecaprenol  (cytosol_0)
   Genes: fig|525362.3.peg.1421

1222. dTTP uridine 5 phosphotransferase (modelB_rxn01516_c0)
   Uridine + TTP <=> H + UMP + dTDP  (cytosol_0)
   Genes: fig|525362.3.peg.1550

1223. UDP galactose undecaprenyl phosphate galactose phosphotransferase (modelB_rxn01119_c0)
   UDP galactose + Undecaprenylphosphate <=> UMP + alpha D Galactosyl diphosphoundecaprenol  (cytosol_0)
   Genes: (fig|525362.3.peg.578) or (fig|525362.3.peg.532)

1224. UTP uridine 5 phosphotransferase (modelB_rxn00712_c0)
   UTP + Uridine <=> UDP + H + UMP  (cytosol_0)
   Genes: fig|525362.3.peg.1550

1225. dGTP uridine 5 phosphotransferase (modelB_rxn01370_c0)
   dGTP + Uridine <=> H + UMP + dGDP  (cytosol_0)
   Genes: fig|525362.3.peg.1550

1226. GTP uridine 5 phosphotransferase (modelB_rxn00713_c0)
   GTP + Uridine <=> GDP + H + UMP  (cytosol_0)
   Genes: fig|525362.3.peg.1550

1227. ATP UMP phosphotransferase (modelB_rxn00119_c0)
   ATP + H + UMP <=> ADP + UDP  (cytosol_0)
   Genes: (fig|525362.3.peg.1941) or ((fig|525362.3.peg.1500) or (fig|525362.3.peg.631))

1228. ATP uridine 5 phosphotransferase (modelB_rxn00709_c0)
   ATP + Uridine <=> ADP + H + UMP  (cytosol_0)
   Genes: fig|525362.3.peg.1550

1229. dCTP uridine 5 phosphotransferase (modelB_rxn01674_c0)
   Uridine + dCTP <=> H + UMP + dCDP  (cytosol_0)
   Genes: fig|525362.3.peg.1550

1230. dUTP uridine 5 phosphotransferase (modelB_rxn01679_c0)
   Uridine + dUTP <=> H + UMP + dUDP  (cytosol_0)
   Genes: fig|525362.3.peg.1550

1231. ITP uridine 5 phosphotransferase (modelB_rxn00715_c0)
   ITP + Uridine <=> H + IDP + UMP  (cytosol_0)
   Genes: fig|525362.3.peg.1550

1232. ITP D fructose 6 phosphate 1 phosphotransferase (modelB_rxn00557_c0)
   ITP + D fructose 6 phosphate <=> H + IDP + D fructose 1 6 bisphosphate  (cytosol_0)
   Genes: (fig|525362.3.peg.491) or (fig|525362.3.peg.1220)

1233. ITP cytidine 5 phosphotransferase (modelB_rxn00707_c0)
   ITP + Cytidine <=> CMP + H + IDP  (cytosol_0)
   Genes: fig|525362.3.peg.1539

1234. ITP D Tagatose 6 phosphate 1 phosphotransferase (modelB_rxn02317_c0)
   ITP + D Tagatose 6 phosphate <=> H + IDP + D Tagatose 1 6 biphosphate  (cytosol_0)
   Genes: (fig|525362.3.peg.491) or (fig|525362.3.peg.1220)

1235. UTP D Tagatose 6 phosphate 1 phosphotransferase (modelB_rxn02316_c0)
   UTP + D Tagatose 6 phosphate <=> UDP + H + D Tagatose 1 6 biphosphate  (cytosol_0)
   Genes: (fig|525362.3.peg.491) or (fig|525362.3.peg.1220)

1236. CTP D Tagatose 6 phosphate 1 phosphotransferase (modelB_rxn02315_c0)
   CTP + D Tagatose 6 phosphate <=> H + CDP + D Tagatose 1 6 biphosphate  (cytosol_0)
   Genes: (fig|525362.3.peg.491) or (fig|525362.3.peg.1220)

1237. ATP CMP phosphotransferase (modelB_rxn00364_c0)
   ATP + CMP + H <=> ADP + CDP  (cytosol_0)
   Genes: fig|525362.3.peg.1539

1238. CTP D fructose 6 phosphate 1 phosphotransferase (modelB_rxn00554_c0)
   CTP + D fructose 6 phosphate <=> H + CDP + D fructose 1 6 bisphosphate  (cytosol_0)
   Genes: (fig|525362.3.peg.491) or (fig|525362.3.peg.1220)

1239. 2 Deoxycytidine diphosphate oxidized thioredoxin 2 oxidoreductase (modelB_rxn06076_c0)
   CDP + trdrd => H2O + dCDP + trdox  (cytosol_0)
   Genes: (fig|525362.3.peg.18) and (fig|525362.3.peg.19) and (fig|525362.3.peg.17)

1240. ATP dCMP phosphotransferase (modelB_rxn01219_c0)
   ATP + H + dCMP <=> ADP + dCDP  (cytosol_0)
   Genes: fig|525362.3.peg.1539

1241. dCTP cytidine 5 phosphotransferase (modelB_rxn01705_c0)
   dCTP + Cytidine <=> CMP + H + dCDP  (cytosol_0)
   Genes: fig|525362.3.peg.1550

1242. L methionine oxidized thioredoxin S oxidoreductase (modelB_rxn06077_c0)
   H2O + L Methionine + trdox <=> L Methionine S oxide + trdrd  (cytosol_0)
   Genes: fig|525362.3.peg.814

1243. 2 Deoxyuridine 5 triphosphate oxydized thioredoxin 2 oxidoreductase (modelB_rxn05235_c0)
   CTP + trdrd => H2O + dCTP + trdox  (cytosol_0)
   Genes: fig|525362.3.peg.1273

1244. NADPH oxidized thioredoxin oxidoreductase (modelB_rxn05289_c0)
   NADPH + H + trdox <=> NADP + trdrd  (cytosol_0)
   Genes: (fig|525362.3.peg.765) or (fig|525362.3.peg.3)

1245. O3 acetyl L serine thiosulfate 2 amino 2 carboxyethyltransferase reducing L cysteine forming (modelB_rxn05733_c0)
   H2S2O3 + O Acetyl L serine + trdrd => Acetate + H + Sulfite + L Cysteine + trdox  (cytosol_0)
   Genes: fig|525362.3.peg.459

1246. N Acetyl beta alanine amidohydrolase (modelB_rxn00658_c0)
   H2O + N Acetyl beta alanine <=> Acetate + beta Alanine  (cytosol_0)
   Genes: fig|525362.3.peg.2024

1247. ATP acetate phosphotransferase (modelB_rxn00225_c0)
   ATP + Acetate <=> ADP + Acetylphosphate  (cytosol_0)
   Genes: (fig|525362.3.peg.1113) or (fig|525362.3.peg.2060)

1248. acetyl CoA phosphate acetyltransferase (modelB_rxn00173_c0)
   Phosphate + Acetyl CoA <=> CoA + Acetylphosphate  (cytosol_0)
   Genes: fig|525362.3.peg.1747

1249. Acetyl phosphate phosphohydrolase (modelB_rxn00227_c0)
   H2O + Acetylphosphate => Phosphate + Acetate + H  (cytosol_0)
   Genes: (fig|525362.3.peg.1127) or (fig|525362.3.peg.1342) or (fig|525362.3.peg.1138)

1250. N Acetyl L aspartate amidohydrolase (modelB_rxn00345_c0)
   H2O + N Acetyl L aspartate <=> Acetate + L Aspartate  (cytosol_0)
   Genes: fig|525362.3.peg.1918

1251. N Acetyl D glucosamine 6 phosphate amidohydrolase (modelB_rxn01484_c0)
   H2O + N Acetyl D glucosamine 6 phosphate <=> Acetate + D Glucosamine phosphate  (cytosol_0)
   Genes: fig|525362.3.peg.2024

1252. N6 Acetyl LL 2 6 diaminoheptanedioate amidohydrolase (modelB_rxn01972_c0)
   H2O + N acetyl LL 2 6 diaminopimelate <=> Acetate + LL 2 6 Diaminopimelate  (cytosol_0)
   Genes: fig|525362.3.peg.371

1253. LL 2 6 Diaminoheptanedioate 2 epimerase (modelB_rxn01974_c0)
   LL 2 6 Diaminopimelate <=> meso 2 6 Diaminopimelate  (cytosol_0)
   Genes: fig|525362.3.peg.1432

1254. meso 2 6 diaminoheptanedioate carboxy lyase L lysine forming (modelB_rxn00313_c0)
   H + meso 2 6 Diaminopimelate <=> CO2 + L Lysine  (cytosol_0)
   Genes: fig|525362.3.peg.898

1255. N2 D 1 carboxylethyl L lysine NADP oxidoreductase L lysine forming (modelB_rxn00314_c0)
   H2O + NADP + Lysopine <=> NADPH + Pyruvate + L Lysine + H  (cytosol_0)
   Genes: fig|525362.3.peg.2023

1256. S 2 Methyl 3 oxopropanoyl CoA pyruvate carboxyltransferase (modelB_rxn00678_c0)
   Pyruvate + D methylmalonyl CoA <=> Oxaloacetate + Propionyl CoA  (cytosol_0)
   Genes: fig|525362.3.peg.943

1257. GTP oxaloacetate carboxy lyase adding GTPphosphoenolpyruvate forming (modelB_rxn00305_c0)
   Oxaloacetate + GTP => CO2 + GDP + Phosphoenolpyruvate  (cytosol_0)
   Genes: fig|525362.3.peg.1502

1258. Phosphoenolpyruvate D erythrose 4 phosphate C 1 carboxyvinyltransferase phosphate hydrolysing 2 carboxy 2 oxoethyl forming (modelB_rxn01332_c0)
   H2O + Phosphoenolpyruvate + D Erythrose4 phosphate => Phosphate + DAHP  (cytosol_0)
   Genes: (fig|525362.3.peg.1901) and unknown genes

1259. 2 Dehydro 3 deoxy D arabino heptonate 7 phosphate phosphate lyase cyclyzing (modelB_rxn02212_c0)
   DAHP => Phosphate + 5 Dehydroquinate  (cytosol_0)
   Genes: fig|525362.3.peg.1902

1260. 3 Dehydroquinate hydro lyase (modelB_rxn02213_c0)
   5 Dehydroquinate => H2O + 3 Dehydroshikimate  (cytosol_0)
   Genes: fig|525362.3.peg.1860

1261. Shikimate NADP 3 oxidoreductase (modelB_rxn01740_c0)
   NADP + Shikimate <=> NADPH + H + 3 Dehydroshikimate  (cytosol_0)
   Genes: fig|525362.3.peg.1859

1262. oxaloacetate carboxy lyase pyruvate forming (modelB_rxn00162_c0)
   Oxaloacetate + H => CO2 + Pyruvate  (cytosol_0)
   Genes: fig|525362.3.peg.924

1263. N D 1 carboxyethyl beta alanine NAD oxidoreductase beta alanine forming (modelB_rxn00655_c0)
   H2O + NAD + beta Alanopine <=> NADH + Pyruvate + H + beta Alanine  (cytosol_0)
   Genes: fig|525362.3.peg.997

1264. S Lactate NAD oxidoreductase (modelB_rxn00499_c0)
   NAD + L Lactate <=> NADH + Pyruvate + H  (cytosol_0)
   Genes: ((fig|525362.3.peg.2002) or (fig|525362.3.peg.1976)) or ((fig|525362.3.peg.2002) or (fig|525362.3.peg.1976))

1265. Lactate ferricytochrome c 2 oxidoreductase (modelB_rxn00146_c0)
   2 Cytochrome c3 + D Lactate <=> Pyruvate + 2 H + 2 Cytochrome c2  (cytosol_0)
   Genes: fig|525362.3.peg.838

1266. Lactate NAD oxidoreductase (modelB_rxn00500_c0)
   NAD + D Lactate <=> NADH + Pyruvate + H  (cytosol_0)
   Genes: (fig|525362.3.peg.838) or (fig|525362.3.peg.838)

1267. S Lactate ferricytochrome c 2 oxidoreductase (modelB_rxn00145_c0)
   2 Cytochrome c3 + L Lactate <=> Pyruvate + 2 H + 2 Cytochrome c2  (cytosol_0)
   Genes: (fig|525362.3.peg.2002) or (fig|525362.3.peg.1976)

1268. 1 Deoxy D xylulose 5 phosphate pyruvate lyase carboxylating (modelB_rxn03909_c0)
   Pyruvate + H + Glyceraldehyde3 phosphate => CO2 + 1 deoxy D xylulose5 phosphate  (cytosol_0)
   Genes: fig|525362.3.peg.961

1269. thiazole phosphate synthesis (modelB_rxn09310_c0)
   ATP + L Tyrosine + L Cysteine + 1 deoxy D xylulose5 phosphate => H2O + CO2 + PPi + AMP + L Alanine + 2 H + 4 Methyl 5 2 phosphoethyl thiazole + 4 Hydroxy benzylalcohol  (cytosol_0)
   Genes: unknown genes and (fig|525362.3.peg.1437) and unknown genes

1270. methionyl aminopeptidase (modelB_rxn12644_c0)
   H2O + ala L Thr L <=> L Alanine + L Threonine  (cytosol_0)
   Genes: (fig|525362.3.peg.1769) or (fig|525362.3.peg.851)

1271. RXN0 6976c (modelB_rxn12639_c0)
   H2O + Ala Gln <=> L Alanine + L Glutamine  (cytosol_0)
   Genes: (fig|525362.3.peg.1769) or (fig|525362.3.peg.851)

1272. UDP N acetylmuramate L alanine ligase ADP forming (modelB_rxn02286_c0)
   ATP + L Alanine + UDP MurNAc => ADP + Phosphate + H + UDP N acetylmuramoyl L alanine  (cytosol_0)
   Genes: fig|525362.3.peg.1169

1273. RXN0 6975c (modelB_rxn12633_c0)
   H2O + ala L asp L <=> L Alanine + L Aspartate  (cytosol_0)
   Genes: (fig|525362.3.peg.1769) or (fig|525362.3.peg.851)

1274. alanine racemase (modelB_rxn00283_c0)
   L Alanine <=> D Alanine  (cytosol_0)
   Genes: fig|525362.3.peg.1994

1275. myristoyl lipoteichoic acid synthesis n24 unlinked D alanine substituted (modelB_rxn10317_c0)
   24 ATP + 24 D Alanine + Myristoyllipoteichoic acid n24 linked unsubstituted => 24 PPi + 24 AMP + 50 H + Myristoyllipoteichoic acid n24 linked D alanine substituted  (cytosol_0)
   Genes: fig|525362.3.peg.183

1276. isopentadecanoyl lipoteichoic acid synthesis n24 unlinked D alanine substituted (modelB_rxn10322_c0)
   24 ATP + 24 D Alanine + Isopentadecanoyllipoteichoic acid n24 linked unsubstituted => 24 PPi + 24 AMP + 48 H + Isopentadecanoyllipoteichoic acid n24 linked D alanine substituted  (cytosol_0)
   Genes: fig|525362.3.peg.183

1277. isotetradecanoyl lipoteichoic acid synthesis n24 unlinked D alanine substituted (modelB_rxn10321_c0)
   24 ATP + 24 D Alanine + Isotetradecanoyllipoteichoic acid n24 linked unsubstituted => 24 PPi + 24 AMP + 48 H + Isotetradecanoyllipoteichoic acid n24 linked D alanine substituted  (cytosol_0)
   Genes: fig|525362.3.peg.183

1278. palmitoyl lipoteichoic acid synthesis n24 unlinked D alanine substituted (modelB_rxn10316_c0)
   24 ATP + 24 D Alanine + Palmitoyllipoteichoic acid n24 linked unsubstituted => 24 PPi + 24 AMP + 48 H + Palmitoyllipoteichoic acid n24 linked D alanine substituted  (cytosol_0)
   Genes: fig|525362.3.peg.183

1279. isohexadecanoyl lipoteichoic acid synthesis n24 unlinked D alanine substituted (modelB_rxn10324_c0)
   24 ATP + 24 D Alanine + Isohexadecanoyllipoteichoic acid n24 linked unsubstituted => 24 PPi + 24 AMP + 48 H + Isohexadecanoyllipoteichoic acid n24 linked D alanine substituted  (cytosol_0)
   Genes: fig|525362.3.peg.183

1280. anteisopentadecanoyl lipoteichoic acid synthesis n24 unlinked D alanine substituted (modelB_rxn10323_c0)
   24 ATP + 24 D Alanine + Anteisopentadecanoyllipoteichoic acid n24 linked unsubstituted => 24 PPi + 24 AMP + 47 H + Anteisopentadecanoyllipoteichoic acid n24 linked D alanine substituted  (cytosol_0)
   Genes: fig|525362.3.peg.183

1281. D alanine polyphosphoribitol ligase (modelB_rxn10191_c0)
   45 ATP + 45 D Alanine + Prenol 45n teichoic acid => 45 PPi + 45 AMP + 90 H + Prenol 45n teichoic acid alanine substituted  (cytosol_0)
   Genes: (fig|525362.3.peg.183) and (fig|525362.3.peg.185) and (fig|525362.3.peg.186) and (fig|525362.3.peg.184)

1282. Teichoic acid D alanine substituted export (modelB_rxn10196_c0)
   Prenol 45n teichoic acid alanine substituted + Peptidoglycan polymer n 1 subunits => H + Undecaprenylphosphate + glycerol teichoic acid n45 linked D ala substituted  (cytosol_0)
   Genes: unknown gene

1283. UDP N acetyl D glucosamine undecaprenyl phosphate N acetyl D glucosamine phosphotransferase (modelB_rxn08040_c0)
   UDP N acetylglucosamine + Undecaprenylphosphate => UMP + Undecaprenyl diphospho N acetyl glucosamine  (cytosol_0)
   Genes: unknown gene

1284. UDP N acetyl D mannosamine N acetyl beta D glucosaminyldiphosphoundecaprenol beta 1 4 N acetylmannosaminyltransferase (modelB_rxn03852_c0)
   UDP N acetyl D mannosamine + Undecaprenyl diphospho N acetyl glucosamine <=> UDP + N Acetyl beta D mannosaminyl 1 4 N acetyl D glucosaminyldiphosphoundecaprenol  (cytosol_0)
   Genes: fig|525362.3.peg.2027

1285. CDP glycerol polyglycerophosphate glycerophosphotransferase (modelB_rxn10192_c0)
   45 CDPglycerol + N Acetyl beta D mannosaminyl 1 4 N acetyl D glucosaminyldiphosphoundecaprenol => 45 CMP + 45 H + Prenol 45n teichoic acid  (cytosol_0)
   Genes: unknown gene

1286. Polyglycerol phosphate alpha glucosyltransferase (modelB_rxn10193_c0)
   45 UDP glucose + Prenol 45n teichoic acid => 45 UDP + Prenol 45n teichoic acid glucose substituted  (cytosol_0)
   Genes: unknown gene

1287. Teichoic acid glucose substituted export (modelB_rxn10195_c0)
   Prenol 45n teichoic acid glucose substituted + Peptidoglycan polymer n 1 subunits => H + Undecaprenylphosphate + glycerol teichoic acid n45 linked glucose substituted  (cytosol_0)
   Genes: unknown gene

1288. Teichoic acid unsubstituted export (modelB_rxn10194_c0)
   Prenol 45n teichoic acid + Peptidoglycan polymer n 1 subunits => H + Undecaprenylphosphate + glycerol teichoic acid n45 linked unsubstituted  (cytosol_0)
   Genes: unknown gene

1289. isoheptadecanoyl lipoteichoic acid synthesis n24 unlinked D alanine substituted (modelB_rxn10319_c0)
   24 ATP + 24 D Alanine + Isoheptadecanoyllipoteichoic acid n24 linked unsubstituted => 24 PPi + 24 AMP + 48 H + Isoheptadecanoyllipoteichoic acid n24 linked D alanine substituted  (cytosol_0)
   Genes: fig|525362.3.peg.183

1290. anteisoheptadecanoyl lipoteichoic acid synthesis n24 unlinked D alanine substituted (modelB_rxn10320_c0)
   24 ATP + 24 D Alanine + Anteisoheptadecanoyllipoteichoic acid n24 linked unsubstituted => 24 PPi + 24 AMP + 48 H + Anteisoheptadecanoyllipoteichoic acid n24 linked D alanine substituted  (cytosol_0)
   Genes: fig|525362.3.peg.183

1291. stearoyl lipoteichoic acid synthesis n24 unlinked D alanine substituted (modelB_rxn10318_c0)
   24 ATP + 24 D Alanine + Stearoyllipoteichoic acid n24 linked unsubstituted => 24 PPi + 24 AMP + 48 H + Stearoyllipoteichoic acid n24 linked D alanine substituted  (cytosol_0)
   Genes: fig|525362.3.peg.183

1292. D alanine D alanine ligase ADP forming (modelB_rxn00851_c0)
   ATP + 2 D Alanine => ADP + Phosphate + H + Ala  (cytosol_0)
   Genes: unknown gene

1293. RXN0 6978c (modelB_rxn12642_c0)
   H2O + Ala His <=> L Alanine + L Histidine  (cytosol_0)
   Genes: (fig|525362.3.peg.1769) or (fig|525362.3.peg.851)

1294. methionyl aminopeptidase (modelB_rxn12636_c0)
   H2O + H + met L ala L <=> L Alanine + L Methionine  (cytosol_0)
   Genes: (fig|525362.3.peg.1769) or (fig|525362.3.peg.851)

1295. ATP L methionine S adenosyltransferase (modelB_rxn00126_c0)
   H2O + ATP + L Methionine => Phosphate + PPi + S Adenosyl L methionine + H  (cytosol_0)
   Genes: fig|525362.3.peg.796

1296. S adenosyl L methionine S adenosyl L methionine 3 amino 3 carboxypropyltransferase (modelB_rxn00055_c0)
   3 S Adenosyl L methionine <=> 4 H + 3 5 Methylthioadenosine + Nicotianamine  (cytosol_0)
   Genes: fig|525362.3.peg.459

1297. S Adenosyl L methionine hydrolase (modelB_rxn00125_c0)
   H + 5 Methylthioadenosine + L Homoserine => H2O + S Adenosyl L methionine  (cytosol_0)
   Genes: unknown gene

1298. modelB_rxn03397_c0
   S Adenosyl L methionine + 2 Octaprenyl 6 methoxy 1 4 benzoquinone => S Adenosyl homocysteine + H + 2 Octaprenyl 3 methyl 6 methoxy 1 4 benzoquinone  (cytosol_0)
   Genes: unknown gene

1299. 2 Octaprenyl 3 methyl 6 methoxy 1 4 benzoquinone NADPH2 oxygen oxidoreductase (modelB_rxn04139_c0)
   NADPH + O2 + H + 2 Octaprenyl 3 methyl 6 methoxy 1 4 benzoquinone => H2O + NADP + 2 Octaprenyl 3 methyl 5 hydroxy 6 methoxy 1 4 benzoquinone  (cytosol_0)
   Genes: unknown gene

1300. R05614 (modelB_rxn11946_c0)
   S Adenosyl L methionine + 2 Octaprenyl 3 methyl 5 hydroxy 6 methoxy 1 4 benzoquinone => S Adenosyl homocysteine + H + Ubiquinone 8  (cytosol_0)
   Genes: unknown gene

1301. S adenosyl L methionine uroporphyrin III C methyltransferase (modelB_rxn02287_c0)
   2 S Adenosyl L methionine + UroporphyrinogenIII => 2 S Adenosyl homocysteine + H + Precorrin 2  (cytosol_0)
   Genes: unknown gene